AGORA2 Klebsiella pneumoniae VAKPC309: Fluorobenzoate degradation
Organism: Klebsiella pneumoniae VAKPC309
10 reactions and 4 genes.
Reactions are grouped by the subsystem they have in other AGORA2 strains.

1. 2-fluorobenzoate,NADH:oxygen oxidoreductase (1,2-hydroxylating) (2FBZOR)
   2-Fluorobenzoate + proton + Nicotinamide adenine dinucleotide - reduced + O2 => 2-Fluorocyclohexadiene-cis,cis-1,2-diol-1-carboxylate + Nicotinamide adenine dinucleotide  (cytoplasm)
   Genes: WP_004151769.1

2. 2-fluorobenzoate,NADH:oxygen oxidoreductase (1,2-hydroxylating) (2FBZTOR)
   2-Fluorobenzoate + proton + Nicotinamide adenine dinucleotide - reduced + O2 => 6-Fluorocyclohexadiene-cis,cis-1,2-diol-1-carboxylate + Nicotinamide adenine dinucleotide  (cytoplasm)
   Genes: WP_004151769.1

3. 3-fluorobenzoate,NADH:oxygen oxidoreductase (1,2-hydroxylating) (3FBZOR)
   3-Fluorobenzoate + proton + Nicotinamide adenine dinucleotide - reduced + O2 => 3-Fluorocyclohexadiene-cis,cis-1,2-diol-1-carboxylate + Nicotinamide adenine dinucleotide  (cytoplasm)
   Genes: WP_004151769.1

4. 3-fluorocyclohexadiene-cis,cis-1,2-diol-1-carboxylate:NAD+oxidoreductase (decarboxylating) (3FCHDCOR)
   3-Fluorocyclohexadiene-cis,cis-1,2-diol-1-carboxylate + Nicotinamide adenine dinucleotide => 3-Fluorocatechol + Carbon dioxide + Nicotinamide adenine dinucleotide - reduced  (cytoplasm)
   Genes: WP_002893888.1

5. 3-fluorocatechol:oxygen 1,2-oxidoreductase (3FCHLOR)
   3-Fluorocatechol + O2 <=> 2-Fluoro-cis,cis-muconate + 2 proton  (cytoplasm)
   Genes: WP_002906469.1 or HK50_RS07155

6. 3-fluorobenzoate,NADH:oxygen oxidoreductase (1,2-hydroxylating) (3FBZTOR)
   3-Fluorobenzoate + proton + Nicotinamide adenine dinucleotide - reduced + O2 => 5-Fluorocyclohexadiene-cis,cis-1,2-diol-1-carboxylate + Nicotinamide adenine dinucleotide  (cytoplasm)
   Genes: WP_004151769.1

7. 5-Fluorocyclohexadiene-cis,cis-1,2-diol-1-carboxylate:NAD+oxidoreductase (decarboxylating) (5FCHDCOR)
   5-Fluorocyclohexadiene-cis,cis-1,2-diol-1-carboxylate + Nicotinamide adenine dinucleotide <=> 4-Fluorocatechol + Carbon dioxide + Nicotinamide adenine dinucleotide - reduced  (cytoplasm)
   Genes: WP_002893888.1

8. 4-fluorocyclohexadiene-cis,cis-1,2-diol-1-carboxylate:NAD+oxidoreductase (decarboxylating) (4FCHDCOR)
   4-Fluorocyclohexadiene-cis,cis-1,2-diol-1-carboxylate + Nicotinamide adenine dinucleotide <=> 4-Fluorocatechol + Carbon dioxide + Nicotinamide adenine dinucleotide - reduced  (cytoplasm)
   Genes: WP_002893888.1

9. 4-fluorocatechol:oxygen 1,2-oxidoreductase (4FCHLOR)
   4-Fluorocatechol + O2 <=> 3-Fluoro-cis,cis-muconate + 2 proton  (cytoplasm)
   Genes: HK50_RS07155 or WP_002906469.1

10. 4-fluorobenzoate,NADH:oxygen oxidoreductase (1,2-hydroxylating) (4FBZOR)
   4-Fluorobenzoate + proton + Nicotinamide adenine dinucleotide - reduced + O2 => 4-Fluorocyclohexadiene-cis,cis-1,2-diol-1-carboxylate + Nicotinamide adenine dinucleotide  (cytoplasm)
   Genes: WP_004151769.1